Pathway: Fatty acid metabolism - Salinivibrio costicola
KEGG pathway scot01212
Organism: Salinivibrio costicola (Prokaryotes > Bacteria > other Gammaproteobacteria > Salinivibrio)
The steps and any description are KEGG's general ones. This genome's genes are matched to them by orthology.
Class: Pathway map

Fatty acid biosynthesis, elongation (module M00083, complete in this genome):
1. Acetyl-[acyl-carrier protein] + Malonyl-[acyl-carrier protein] => Acetoacetyl-[acp]. Acetyl-[acyl-carrier protein] + Malonyl-[acyl-carrier protein] <=> Acetoacetyl-[acp] + CO2 + Acyl-carrier protein (R04355, EC 2.3.1.179, 2.3.1.41). Catalysed by 3-oxoacyl-[acyl-carrier-protein] synthase I: fabB (HBA18_10010); 3-oxoacyl-[acyl-carrier-protein] synthase II: fabF (HBA18_08750).
2. Acetoacetyl-[acp] => (3R)-3-Hydroxybutanoyl-[acyl-carrier protein]. (3R)-3-Hydroxybutanoyl-[acyl-carrier protein] + NADP+ <=> Acetoacetyl-[acp] + NADPH + H+ (R04533, EC 1.1.1.100). Catalysed by 3-oxoacyl-[acyl-carrier protein] reductase: fabG (HBA18_08760), fabG (HBA18_15490).
3. (3R)-3-Hydroxybutanoyl-[acyl-carrier protein] => But-2-enoyl-[acyl-carrier protein]. (3R)-3-Hydroxybutanoyl-[acyl-carrier protein] <=> But-2-enoyl-[acyl-carrier protein] + H2O (R04428, EC 4.2.1.59). Catalysed by 3-hydroxyacyl-[acyl-carrier protein] dehydratase / trans-2-decenoyl-[acyl-carrier protein] isomerase: fabA (HBA18_06960); 3-hydroxyacyl-[acyl-carrier-protein] dehydratase: fabZ (HBA18_03480).
4. But-2-enoyl-[acyl-carrier protein] => Butyryl-[acp]. Butyryl-[acp] + NAD+ <=> But-2-enoyl-[acyl-carrier protein] + NADH + H+ (R04429, EC 1.3.1.9). Catalysed by enoyl-[acyl-carrier protein] reductase I: fabI (HBA18_15520); enoyl-[acyl-carrier protein] reductase / trans-2-enoyl-CoA reductase (NAD+): HBA18_05435. Alternatively: Butyryl-[acp] + NADP+ <=> But-2-enoyl-[acyl-carrier protein] + NADPH + H+ (R04430, EC 1.3.1.10). Catalysed by enoyl-[acyl-carrier protein] reductase I: fabI.
5. Butyryl-[acp] + Malonyl-[acyl-carrier protein] => 3-Oxohexanoyl-[acp]. Butyryl-[acp] + Malonyl-[acyl-carrier protein] <=> 3-Oxohexanoyl-[acp] + CO2 + Acyl-carrier protein (R04952, EC 2.3.1.179, 2.3.1.41). Catalysed by 3-oxoacyl-[acyl-carrier-protein] synthase I: fabB; 3-oxoacyl-[acyl-carrier-protein] synthase II: fabF.
6. 3-Oxohexanoyl-[acp] => (3R)-3-Hydroxyhexanoyl-[acyl-carrier protein]. (3R)-3-Hydroxyhexanoyl-[acyl-carrier protein] + NADP+ <=> 3-Oxohexanoyl-[acp] + NADPH + H+ (R04953, EC 1.1.1.100). Catalysed by 3-oxoacyl-[acyl-carrier protein] reductase: fabG.
7. (3R)-3-Hydroxyhexanoyl-[acyl-carrier protein] => trans-Hex-2-enoyl-[acp]. (3R)-3-Hydroxyhexanoyl-[acyl-carrier protein] <=> trans-Hex-2-enoyl-[acp] + H2O (R04954, EC 4.2.1.59). Catalysed by 3-hydroxyacyl-[acyl-carrier protein] dehydratase / trans-2-decenoyl-[acyl-carrier protein] isomerase: fabA; 3-hydroxyacyl-[acyl-carrier-protein] dehydratase: fabZ.
8. trans-Hex-2-enoyl-[acp] => Hexanoyl-[acp]. Hexanoyl-[acp] + NAD+ <=> trans-Hex-2-enoyl-[acp] + NADH + H+ (R04955, EC 1.3.1.9). Catalysed by enoyl-[acyl-carrier protein] reductase I: fabI; enoyl-[acyl-carrier protein] reductase / trans-2-enoyl-CoA reductase (NAD+): HBA18_05435. Alternatively: Hexanoyl-[acp] + NADP+ <=> trans-Hex-2-enoyl-[acp] + NADPH + H+ (R04956, EC 1.3.1.10). Catalysed by enoyl-[acyl-carrier protein] reductase I: fabI.
9. Hexanoyl-[acp] + Malonyl-[acyl-carrier protein] => 3-Oxooctanoyl-[acp]. Hexanoyl-[acp] + Malonyl-[acyl-carrier protein] <=> 3-Oxooctanoyl-[acp] + CO2 + Acyl-carrier protein (R04957, EC 2.3.1.179, 2.3.1.41). Catalysed by 3-oxoacyl-[acyl-carrier-protein] synthase I: fabB; 3-oxoacyl-[acyl-carrier-protein] synthase II: fabF.
10. 3-Oxooctanoyl-[acp] => (3R)-3-Hydroxyoctanoyl-[acyl-carrier protein]. (3R)-3-Hydroxyoctanoyl-[acyl-carrier protein] + NADP+ <=> 3-Oxooctanoyl-[acp] + NADPH + H+ (R04536, EC 1.1.1.100). Catalysed by 3-oxoacyl-[acyl-carrier protein] reductase: fabG.
11. (3R)-3-Hydroxyoctanoyl-[acyl-carrier protein] => trans-Oct-2-enoyl-[acp]. (3R)-3-Hydroxyoctanoyl-[acyl-carrier protein] <=> trans-Oct-2-enoyl-[acp] + H2O (R04537, EC 4.2.1.59). Catalysed by 3-hydroxyacyl-[acyl-carrier protein] dehydratase / trans-2-decenoyl-[acyl-carrier protein] isomerase: fabA; 3-hydroxyacyl-[acyl-carrier-protein] dehydratase: fabZ.
12. trans-Oct-2-enoyl-[acp] => Octanoyl-[acp]. Octanoyl-[acp] + NAD+ <=> trans-Oct-2-enoyl-[acp] + NADH + H+ (R04958, EC 1.3.1.9). Catalysed by enoyl-[acyl-carrier protein] reductase I: fabI; enoyl-[acyl-carrier protein] reductase / trans-2-enoyl-CoA reductase (NAD+): HBA18_05435. Alternatively: Octanoyl-[acp] + NADP+ <=> trans-Oct-2-enoyl-[acp] + NADPH + H+ (R04959, EC 1.3.1.10). Catalysed by enoyl-[acyl-carrier protein] reductase I: fabI.
13. Octanoyl-[acp] + Malonyl-[acyl-carrier protein] => 3-Oxodecanoyl-[acp]. Octanoyl-[acp] + Malonyl-[acyl-carrier protein] <=> 3-Oxodecanoyl-[acp] + CO2 + Acyl-carrier protein (R04960, EC 2.3.1.179, 2.3.1.41). Catalysed by 3-oxoacyl-[acyl-carrier-protein] synthase I: fabB; 3-oxoacyl-[acyl-carrier-protein] synthase II: fabF.
14. 3-Oxodecanoyl-[acp] => (3R)-3-Hydroxydecanoyl-[acyl-carrier protein]. (3R)-3-Hydroxydecanoyl-[acyl-carrier protein] + NADP+ <=> 3-Oxodecanoyl-[acp] + NADPH (R04534, EC 1.1.1.100). Catalysed by 3-oxoacyl-[acyl-carrier protein] reductase: fabG.
15. (3R)-3-Hydroxydecanoyl-[acyl-carrier protein] => trans-Dec-2-enoyl-[acp]. (3R)-3-Hydroxydecanoyl-[acyl-carrier protein] <=> trans-Dec-2-enoyl-[acp] + H2O (R04535, EC 4.2.1.59). Catalysed by 3-hydroxyacyl-[acyl-carrier protein] dehydratase / trans-2-decenoyl-[acyl-carrier protein] isomerase: fabA; 3-hydroxyacyl-[acyl-carrier-protein] dehydratase: fabZ.
16. trans-Dec-2-enoyl-[acp] => Decanoyl-[acp]. Decanoyl-[acp] + NAD+ <=> trans-Dec-2-enoyl-[acp] + NADH + H+ (R04961, EC 1.3.1.9). Catalysed by enoyl-[acyl-carrier protein] reductase I: fabI; enoyl-[acyl-carrier protein] reductase / trans-2-enoyl-CoA reductase (NAD+): HBA18_05435. Alternatively: Decanoyl-[acp] + NADP+ <=> trans-Dec-2-enoyl-[acp] + NADPH + H+ (R04962, EC 1.3.1.10). Catalysed by enoyl-[acyl-carrier protein] reductase I: fabI.
17. Decanoyl-[acp] + Malonyl-[acyl-carrier protein] => 3-Oxododecanoyl-[acp]. Decanoyl-[acp] + Malonyl-[acyl-carrier protein] <=> 3-Oxododecanoyl-[acp] + CO2 + Acyl-carrier protein (R04963, EC 2.3.1.179, 2.3.1.41). Catalysed by 3-oxoacyl-[acyl-carrier-protein] synthase I: fabB; 3-oxoacyl-[acyl-carrier-protein] synthase II: fabF.
18. 3-Oxododecanoyl-[acp] => (3R)-3-Hydroxydodecanoyl-[acyl-carrier protein]. (3R)-3-Hydroxydodecanoyl-[acyl-carrier protein] + NADP+ <=> 3-Oxododecanoyl-[acp] + NADPH + H+ (R04964, EC 1.1.1.100). Catalysed by 3-oxoacyl-[acyl-carrier protein] reductase: fabG.
19. (3R)-3-Hydroxydodecanoyl-[acyl-carrier protein] => trans-Dodec-2-enoyl-[acp]. (3R)-3-Hydroxydodecanoyl-[acyl-carrier protein] <=> trans-Dodec-2-enoyl-[acp] + H2O (R04965, EC 4.2.1.59). Catalysed by 3-hydroxyacyl-[acyl-carrier protein] dehydratase / trans-2-decenoyl-[acyl-carrier protein] isomerase: fabA; 3-hydroxyacyl-[acyl-carrier-protein] dehydratase: fabZ.
20. trans-Dodec-2-enoyl-[acp] => Dodecanoyl-[acyl-carrier protein]. Dodecanoyl-[acyl-carrier protein] + NAD+ <=> trans-Dodec-2-enoyl-[acp] + NADH + H+ (R04724, EC 1.3.1.9). Catalysed by enoyl-[acyl-carrier protein] reductase I: fabI; enoyl-[acyl-carrier protein] reductase / trans-2-enoyl-CoA reductase (NAD+): HBA18_05435. Alternatively: Dodecanoyl-[acyl-carrier protein] + NADP+ <=> trans-Dodec-2-enoyl-[acp] + NADPH + H+ (R04725, EC 1.3.1.10). Catalysed by enoyl-[acyl-carrier protein] reductase I: fabI.
21. Dodecanoyl-[acyl-carrier protein] + Malonyl-[acyl-carrier protein] => 3-Oxotetradecanoyl-[acp]. Dodecanoyl-[acyl-carrier protein] + Malonyl-[acyl-carrier protein] <=> 3-Oxotetradecanoyl-[acp] + CO2 + Acyl-carrier protein (R04726, EC 2.3.1.179, 2.3.1.41). Catalysed by 3-oxoacyl-[acyl-carrier-protein] synthase I: fabB; 3-oxoacyl-[acyl-carrier-protein] synthase II: fabF.
22. 3-Oxotetradecanoyl-[acp] => (3R)-3-Hydroxytetradecanoyl-[acyl-carrier protein]. (3R)-3-Hydroxytetradecanoyl-[acyl-carrier protein] + NADP+ <=> 3-Oxotetradecanoyl-[acp] + NADPH + H+ (R04566, EC 1.1.1.100). Catalysed by 3-oxoacyl-[acyl-carrier protein] reductase: fabG.
23. (3R)-3-Hydroxytetradecanoyl-[acyl-carrier protein] => trans-Tetradec-2-enoyl-[acp]. (3R)-3-Hydroxytetradecanoyl-[acyl-carrier protein] <=> trans-Tetradec-2-enoyl-[acp] + H2O (R04568, EC 4.2.1.59). Catalysed by 3-hydroxyacyl-[acyl-carrier protein] dehydratase / trans-2-decenoyl-[acyl-carrier protein] isomerase: fabA; 3-hydroxyacyl-[acyl-carrier-protein] dehydratase: fabZ.
24. trans-Tetradec-2-enoyl-[acp] => Tetradecanoyl-[acp]. Tetradecanoyl-[acp] + NAD+ <=> trans-Tetradec-2-enoyl-[acp] + NADH + H+ (R04966, EC 1.3.1.9). Catalysed by enoyl-[acyl-carrier protein] reductase I: fabI; enoyl-[acyl-carrier protein] reductase / trans-2-enoyl-CoA reductase (NAD+): HBA18_05435. Alternatively: Tetradecanoyl-[acp] + NADP+ <=> trans-Tetradec-2-enoyl-[acp] + NADPH + H+ (R04967, EC 1.3.1.10). Catalysed by enoyl-[acyl-carrier protein] reductase I: fabI.
25. Tetradecanoyl-[acp] + Malonyl-[acyl-carrier protein] => 3-Oxohexadecanoyl-[acp]. Tetradecanoyl-[acp] + Malonyl-[acyl-carrier protein] <=> 3-Oxohexadecanoyl-[acp] + CO2 + Acyl-carrier protein (R04968, EC 2.3.1.179, 2.3.1.41). Catalysed by 3-oxoacyl-[acyl-carrier-protein] synthase I: fabB; 3-oxoacyl-[acyl-carrier-protein] synthase II: fabF.
26. 3-Oxohexadecanoyl-[acp] => (3R)-3-Hydroxypalmitoyl-[acyl-carrier protein]. (3R)-3-Hydroxypalmitoyl-[acyl-carrier protein] + NADP+ <=> 3-Oxohexadecanoyl-[acp] + NADPH + H+ (R04543, EC 1.1.1.100). Catalysed by 3-oxoacyl-[acyl-carrier protein] reductase: fabG.
27. (3R)-3-Hydroxypalmitoyl-[acyl-carrier protein] => trans-Hexadec-2-enoyl-[acp]. (3R)-3-Hydroxypalmitoyl-[acyl-carrier protein] <=> trans-Hexadec-2-enoyl-[acp] + H2O (R04544, EC 4.2.1.59). Catalysed by 3-hydroxyacyl-[acyl-carrier protein] dehydratase / trans-2-decenoyl-[acyl-carrier protein] isomerase: fabA; 3-hydroxyacyl-[acyl-carrier-protein] dehydratase: fabZ.
28. trans-Hexadec-2-enoyl-[acp] => Hexadecanoyl-[acp]. Hexadecanoyl-[acp] + NAD+ <=> trans-Hexadec-2-enoyl-[acp] + NADH + H+ (R04969, EC 1.3.1.9). Catalysed by enoyl-[acyl-carrier protein] reductase I: fabI; enoyl-[acyl-carrier protein] reductase / trans-2-enoyl-CoA reductase (NAD+): HBA18_05435. Alternatively: Hexadecanoyl-[acp] + NADP+ <=> trans-Hexadec-2-enoyl-[acp] + NADPH + H+ (R04970, EC 1.3.1.10). Catalysed by enoyl-[acyl-carrier protein] reductase I: fabI.

beta-Oxidation (module M00087, complete in this genome):
1. Palmitoyl-CoA => trans-Hexadec-2-enoyl-CoA. Palmitoyl-CoA + FAD <=> trans-Hexadec-2-enoyl-CoA + FADH2 (R01279, EC 1.3.99.-). Catalysed by acyl-CoA dehydrogenase: HBA18_03655, HBA18_05425.
2. trans-Hexadec-2-enoyl-CoA <=> (S)-3-Hydroxyhexadecanoyl-CoA. (S)-3-Hydroxyhexadecanoyl-CoA <=> trans-Hexadec-2-enoyl-CoA + H2O (R04738, EC 4.2.1.17). Catalysed by 3-hydroxyacyl-CoA dehydrogenase / enoyl-CoA hydratase / 3-hydroxybutyryl-CoA epimerase: fadJ (HBA18_10060); 3-hydroxyacyl-CoA dehydrogenase / enoyl-CoA hydratase / 3-hydroxybutyryl-CoA epimerase / enoyl-CoA isomerase: fadB (HBA18_00080).
3. (S)-3-Hydroxyhexadecanoyl-CoA <=> 3-Oxopalmitoyl-CoA. (S)-3-Hydroxyhexadecanoyl-CoA + NAD+ <=> 3-Oxopalmitoyl-CoA + NADH + H+ (R04737, EC 1.1.1.35). Catalysed by 3-hydroxyacyl-CoA dehydrogenase / enoyl-CoA hydratase / 3-hydroxybutyryl-CoA epimerase: fadJ; 3-hydroxyacyl-CoA dehydrogenase / enoyl-CoA hydratase / 3-hydroxybutyryl-CoA epimerase / enoyl-CoA isomerase: fadB.
4. 3-Oxopalmitoyl-CoA <=> Tetradecanoyl-CoA + Acetyl-CoA. Tetradecanoyl-CoA + Acetyl-CoA <=> CoA + 3-Oxopalmitoyl-CoA (R03991, EC 2.3.1.16). Catalysed by acetyl-CoA acyltransferase: fadA (HBA18_00075), fadI (HBA18_10065).
5. Tetradecanoyl-CoA => trans-Tetradec-2-enoyl-CoA. Tetradecanoyl-CoA + FAD <=> trans-Tetradec-2-enoyl-CoA + FADH2 (R03990, EC 1.3.99.-). Catalysed by acyl-CoA dehydrogenase: HBA18_03655, HBA18_05425.
6. trans-Tetradec-2-enoyl-CoA <=> (S)-3-Hydroxytetradecanoyl-CoA. (S)-3-Hydroxytetradecanoyl-CoA <=> trans-Tetradec-2-enoyl-CoA + H2O (R04740, EC 4.2.1.17). Catalysed by 3-hydroxyacyl-CoA dehydrogenase / enoyl-CoA hydratase / 3-hydroxybutyryl-CoA epimerase: fadJ; 3-hydroxyacyl-CoA dehydrogenase / enoyl-CoA hydratase / 3-hydroxybutyryl-CoA epimerase / enoyl-CoA isomerase: fadB.
7. (S)-3-Hydroxytetradecanoyl-CoA <=> 3-Oxotetradecanoyl-CoA. (S)-3-Hydroxytetradecanoyl-CoA + NAD+ <=> 3-Oxotetradecanoyl-CoA + NADH (R04739, EC 1.1.1.35). Catalysed by 3-hydroxyacyl-CoA dehydrogenase / enoyl-CoA hydratase / 3-hydroxybutyryl-CoA epimerase: fadJ; 3-hydroxyacyl-CoA dehydrogenase / enoyl-CoA hydratase / 3-hydroxybutyryl-CoA epimerase / enoyl-CoA isomerase: fadB.
8. 3-Oxotetradecanoyl-CoA <=> Lauroyl-CoA + Acetyl-CoA. Lauroyl-CoA + Acetyl-CoA <=> CoA + 3-Oxotetradecanoyl-CoA (R03858, EC 2.3.1.16). Catalysed by acetyl-CoA acyltransferase: fadA, fadI.
9. Lauroyl-CoA => 2-trans-Dodecenoyl-CoA. Lauroyl-CoA + FAD <=> 2-trans-Dodecenoyl-CoA + FADH2 (R03857, EC 1.3.99.-). Catalysed by acyl-CoA dehydrogenase: HBA18_03655, HBA18_05425.
10. 2-trans-Dodecenoyl-CoA <=> (S)-3-Hydroxydodecanoyl-CoA. (S)-3-Hydroxydodecanoyl-CoA <=> 2-trans-Dodecenoyl-CoA + H2O (R04170, EC 4.2.1.17). Catalysed by 3-hydroxyacyl-CoA dehydrogenase / enoyl-CoA hydratase / 3-hydroxybutyryl-CoA epimerase: fadJ; 3-hydroxyacyl-CoA dehydrogenase / enoyl-CoA hydratase / 3-hydroxybutyryl-CoA epimerase / enoyl-CoA isomerase: fadB.
11. (S)-3-Hydroxydodecanoyl-CoA <=> 3-Oxododecanoyl-CoA. (S)-3-Hydroxydodecanoyl-CoA + NAD+ <=> 3-Oxododecanoyl-CoA + NADH + H+ (R04741, EC 1.1.1.35). Catalysed by 3-hydroxyacyl-CoA dehydrogenase / enoyl-CoA hydratase / 3-hydroxybutyryl-CoA epimerase: fadJ; 3-hydroxyacyl-CoA dehydrogenase / enoyl-CoA hydratase / 3-hydroxybutyryl-CoA epimerase / enoyl-CoA isomerase: fadB.
12. 3-Oxododecanoyl-CoA <=> Decanoyl-CoA + Acetyl-CoA. Decanoyl-CoA + Acetyl-CoA <=> CoA + 3-Oxododecanoyl-CoA (R04742, EC 2.3.1.16). Catalysed by acetyl-CoA acyltransferase: fadA, fadI.
13. Decanoyl-CoA => trans-Dec-2-enoyl-CoA. Decanoyl-CoA + FAD <=> trans-Dec-2-enoyl-CoA + FADH2 (R04754, EC 1.3.99.-). Catalysed by acyl-CoA dehydrogenase: HBA18_03655, HBA18_05425.
14. trans-Dec-2-enoyl-CoA <=> (S)-Hydroxydecanoyl-CoA. (S)-Hydroxydecanoyl-CoA <=> trans-Dec-2-enoyl-CoA + H2O (R04744, EC 4.2.1.17). Catalysed by 3-hydroxyacyl-CoA dehydrogenase / enoyl-CoA hydratase / 3-hydroxybutyryl-CoA epimerase: fadJ; 3-hydroxyacyl-CoA dehydrogenase / enoyl-CoA hydratase / 3-hydroxybutyryl-CoA epimerase / enoyl-CoA isomerase: fadB.
15. (S)-Hydroxydecanoyl-CoA <=> 3-Oxodecanoyl-CoA. Reaction R04743. No gene is listed for this step.
16. 3-Oxodecanoyl-CoA <=> Octanoyl-CoA + Acetyl-CoA. Octanoyl-CoA + Acetyl-CoA <=> CoA + 3-Oxodecanoyl-CoA (R03778, EC 2.3.1.16). Catalysed by acetyl-CoA acyltransferase: fadA, fadI.
17. Octanoyl-CoA => trans-Oct-2-enoyl-CoA. Octanoyl-CoA + FAD <=> trans-Oct-2-enoyl-CoA + FADH2 (R03777, EC 1.3.99.-). Catalysed by acyl-CoA dehydrogenase: HBA18_03655, HBA18_05425.
18. trans-Oct-2-enoyl-CoA <=> (S)-3-Hydroxyoctanoyl-CoA. (S)-3-Hydroxyoctanoyl-CoA <=> trans-Oct-2-enoyl-CoA + H2O (R04746, EC 4.2.1.17). Catalysed by 3-hydroxyacyl-CoA dehydrogenase / enoyl-CoA hydratase / 3-hydroxybutyryl-CoA epimerase: fadJ; 3-hydroxyacyl-CoA dehydrogenase / enoyl-CoA hydratase / 3-hydroxybutyryl-CoA epimerase / enoyl-CoA isomerase: fadB.
19. (S)-3-Hydroxyoctanoyl-CoA <=> 3-Oxooctanoyl-CoA. (S)-3-Hydroxyoctanoyl-CoA + NAD+ <=> 3-Oxooctanoyl-CoA + NADH + H+ (R04745, EC 1.1.1.35). Catalysed by 3-hydroxyacyl-CoA dehydrogenase / enoyl-CoA hydratase / 3-hydroxybutyryl-CoA epimerase: fadJ; 3-hydroxyacyl-CoA dehydrogenase / enoyl-CoA hydratase / 3-hydroxybutyryl-CoA epimerase / enoyl-CoA isomerase: fadB.
20. 3-Oxooctanoyl-CoA <=> Hexanoyl-CoA + Acetyl-CoA. Hexanoyl-CoA + Acetyl-CoA <=> CoA + 3-Oxooctanoyl-CoA (R04747, EC 2.3.1.16). Catalysed by acetyl-CoA acyltransferase: fadA, fadI.
21. Hexanoyl-CoA => trans-Hex-2-enoyl-CoA. Hexanoyl-CoA + FAD <=> trans-Hex-2-enoyl-CoA + FADH2 (R04751, EC 1.3.99.-). Catalysed by acyl-CoA dehydrogenase: HBA18_03655, HBA18_05425.
22. trans-Hex-2-enoyl-CoA <=> (S)-Hydroxyhexanoyl-CoA. (S)-Hydroxyhexanoyl-CoA <=> trans-Hex-2-enoyl-CoA + H2O (R04749, EC 4.2.1.17). Catalysed by 3-hydroxyacyl-CoA dehydrogenase / enoyl-CoA hydratase / 3-hydroxybutyryl-CoA epimerase: fadJ; 3-hydroxyacyl-CoA dehydrogenase / enoyl-CoA hydratase / 3-hydroxybutyryl-CoA epimerase / enoyl-CoA isomerase: fadB.
23. (S)-Hydroxyhexanoyl-CoA <=> 3-Oxohexanoyl-CoA. (S)-Hydroxyhexanoyl-CoA + NAD+ <=> 3-Oxohexanoyl-CoA + NADH + H+ (R04748, EC 1.1.1.35). Catalysed by 3-hydroxyacyl-CoA dehydrogenase / enoyl-CoA hydratase / 3-hydroxybutyryl-CoA epimerase: fadJ; 3-hydroxyacyl-CoA dehydrogenase / enoyl-CoA hydratase / 3-hydroxybutyryl-CoA epimerase / enoyl-CoA isomerase: fadB.
24. 3-Oxohexanoyl-CoA <=> Butanoyl-CoA + Acetyl-CoA. Acetyl-CoA + Butanoyl-CoA <=> CoA + 3-Oxohexanoyl-CoA (R01177, EC 2.3.1.16, 2.3.1.9). Catalysed by acetyl-CoA C-acetyltransferase: HBA18_03305; acetyl-CoA acyltransferase: fadA, fadI.
25. Butanoyl-CoA <=> Crotonoyl-CoA. Butanoyl-CoA + FAD <=> FADH2 + Crotonoyl-CoA (R01175, EC 1.3.99.-). Catalysed by acyl-CoA dehydrogenase: HBA18_03655, HBA18_05425.
26. Crotonoyl-CoA <=> (S)-3-Hydroxybutanoyl-CoA. (S)-3-Hydroxybutanoyl-CoA <=> Crotonoyl-CoA + H2O (R03026, EC 4.2.1.17). Catalysed by 3-hydroxyacyl-CoA dehydrogenase / enoyl-CoA hydratase / 3-hydroxybutyryl-CoA epimerase: fadJ; 3-hydroxyacyl-CoA dehydrogenase / enoyl-CoA hydratase / 3-hydroxybutyryl-CoA epimerase / enoyl-CoA isomerase: fadB.
27. (S)-3-Hydroxybutanoyl-CoA <=> Acetoacetyl-CoA. (S)-3-Hydroxybutanoyl-CoA + NAD+ <=> Acetoacetyl-CoA + NADH + H+ (R01975, EC 1.1.1.35). Catalysed by 3-hydroxyacyl-CoA dehydrogenase / enoyl-CoA hydratase / 3-hydroxybutyryl-CoA epimerase: fadJ; 3-hydroxyacyl-CoA dehydrogenase / enoyl-CoA hydratase / 3-hydroxybutyryl-CoA epimerase / enoyl-CoA isomerase: fadB.
28. Acetoacetyl-CoA <=> Acetyl-CoA. 2 Acetyl-CoA <=> CoA + Acetoacetyl-CoA (R00238, EC 2.3.1.16, 2.3.1.9). Catalysed by acetyl-CoA C-acetyltransferase: HBA18_03305; acetyl-CoA acyltransferase: fadA, fadI.

Fatty acid biosynthesis, initiation (module M00082, complete in this genome):
1. Acetyl-CoA => Malonyl-CoA. ATP + Acetyl-CoA + HCO3- <=> ADP + Orthophosphate + Malonyl-CoA (R00742, EC 6.4.1.2). Catalysed by acetyl-CoA carboxylase, biotin carboxylase subunit: accC (HBA18_12545); acetyl-CoA carboxylase carboxyl transferase subunit alpha: accA (HBA18_03505); acetyl-CoA carboxylase carboxyl transferase subunit beta: HBA18_09985; acetyl-CoA carboxylase biotin carboxyl carrier protein: HBA18_12540.
2. Malonyl-CoA => Malonyl-[acyl-carrier protein]. Malonyl-CoA + Acyl-carrier protein <=> CoA + Malonyl-[acyl-carrier protein] (R01626, EC 2.3.1.39). Catalysed by [acyl-carrier-protein] S-malonyltransferase: fabD (HBA18_08765).
3. From the substrate of step 1: Acetyl-CoA => Acetyl-[acyl-carrier protein]. Reaction R01624. No gene is listed for this step.
4. Acetyl-[acyl-carrier protein] + Malonyl-[acyl-carrier protein] => Acetoacetyl-[acp]. Reaction R04355 (fabB, fabF), as in step 1 of module M00083.
  Alternative to steps 3-4: Acetyl-CoA + Malonyl-[acyl-carrier protein] => Acetoacetyl-[acp]. Acetyl-CoA + Malonyl-[acyl-carrier protein] <=> Acetoacetyl-[acp] + CoA + CO2 (R10707, EC 2.3.1.180). Catalysed by 3-oxoacyl-[acyl-carrier-protein] synthase III: HBA18_07095, HBA18_08770.

Further reactions:
  Hexadecanoic acid => Palmitoyl-CoA. ATP + Hexadecanoic acid + CoA <=> AMP + Palmitoyl-CoA + Diphosphate (R01280, EC 6.2.1.3). Catalysed by long-chain-fatty-acid---CoA ligase: fadD (HBA18_05055), HBA18_11765, HBA18_14960.
  Hexadecanoyl-[acp] => 3-Oxostearoyl-[acp]. Hexadecanoyl-[acp] + Malonyl-[acyl-carrier protein] <=> 3-Oxostearoyl-[acp] + Acyl-carrier protein + CO2 (R07762, EC 2.3.1.179, 2.3.1.41). Catalysed by 3-oxoacyl-[acyl-carrier-protein] synthase I: fabB; 3-oxoacyl-[acyl-carrier-protein] synthase II: fabF.
  3-Oxostearoyl-[acp] => (3R)-3-Hydroxyoctadecanoyl-[acyl-carrier protein]. 3-Oxostearoyl-[acp] + NADPH + H+ <=> (3R)-3-Hydroxyoctadecanoyl-[acyl-carrier protein] + NADP+ (R07763, EC 1.1.1.100). Catalysed by 3-oxoacyl-[acyl-carrier protein] reductase: fabG.
  (3R)-3-Hydroxyoctadecanoyl-[acyl-carrier protein] => (2E)-Octadecenoyl-[acp]. (3R)-3-Hydroxyoctadecanoyl-[acyl-carrier protein] <=> (2E)-Octadecenoyl-[acp] + H2O (R07764, EC 2.3.1.-, 4.2.1.-). Catalysed by 3-hydroxyacyl-[acyl-carrier-protein] dehydratase: fabZ.
  (2E)-Octadecenoyl-[acp] => Octadecanoyl-[acyl-carrier protein]. (2E)-Octadecenoyl-[acp] + NADH + H+ <=> Octadecanoyl-[acyl-carrier protein] + NAD+ (R07765, EC 1.3.1.9). Catalysed by enoyl-[acyl-carrier protein] reductase I: fabI.
  Links Stearoyl-CoA and Oleoyl-CoA. Stearoyl-CoA + 2 Ferrocytochrome b5 + Oxygen + 2 H+ <=> Oleoyl-CoA + 2 Ferricytochrome b5 + 2 H2O (R02222, EC 1.14.19.1). Catalysed by stearoyl-CoA desaturase (Delta-9 desaturase): HBA18_13860.

Modules complete in this genome:
  beta-Oxidation, acyl-CoA synthesis (M00086)
  Fatty acid biosynthesis, initiation (M00082)
  Fatty acid biosynthesis, elongation (M00083)
  beta-Oxidation (M00087)
